# Pyruvate metabolism - Halomonas sp. M1
KEGG pathway hamz00620
Organism: Halomonas sp. M1 (Prokaryotes > Bacteria > other Gammaproteobacteria > Halomonas)
Genes are placed on KEGG's reference pathway by orthology. The organism may not use every step.
Only part of this genome's gene assignments is listed here.
Class: Metabolism > Carbohydrate metabolism

[Pyruvate oxidation, pyruvate => acetyl-CoA (module M00307, complete in this genome)]
1. Pyruvate + Thiamin diphosphate => 2-(alpha-Hydroxyethyl)thiamine diphosphate. Pyruvate + Thiamin diphosphate <=> 2-(alpha-Hydroxyethyl)thiamine diphosphate + CO2 (R00014, EC 1.2.4.1). Catalysed by pyruvate dehydrogenase E1 component: aceE (P8S55_07740), aceE (P8S55_09340).
2. 2-(alpha-Hydroxyethyl)thiamine diphosphate + Enzyme N6-(lipoyl)lysine <=> [Dihydrolipoyllysine-residue acetyltransferase] S-acetyldihydrolipoyllysine + Thiamin diphosphate (R03270, EC 1.2.4.1). Catalysed by pyruvate dehydrogenase E1 component: aceE.
3. [Dihydrolipoyllysine-residue acetyltransferase] S-acetyldihydrolipoyllysine <=> Acetyl-CoA + Enzyme N6-(dihydrolipoyl)lysine. Acetyl-CoA + Enzyme N6-(dihydrolipoyl)lysine <=> CoA + [Dihydrolipoyllysine-residue acetyltransferase] S-acetyldihydrolipoyllysine (R02569, EC 2.3.1.12). Catalysed by pyruvate dehydrogenase E2 component (dihydrolipoyllysine-residue acetyltransferase): aceF (P8S55_07735), aceF (P8S55_09345).
  Alternative to steps 1-3: Pyruvate => Acetyl-CoA. Pyruvate + CoA + NAD+ <=> Acetyl-CoA + CO2 + NADH + H+ (R00209, EC 1.2.1.104). Catalysed by pyruvate dehydrogenase E1 component: aceE; dihydrolipoyl dehydrogenase: P8S55_09750; pyruvate dehydrogenase E2 component (dihydrolipoyllysine-residue acetyltransferase): aceF.
4. Enzyme N6-(dihydrolipoyl)lysine <=> Enzyme N6-(lipoyl)lysine. Enzyme N6-(dihydrolipoyl)lysine + NAD+ <=> Enzyme N6-(lipoyl)lysine + NADH + H+ (R07618, EC 1.8.1.4). Catalysed by dihydrolipoyl dehydrogenase: P8S55_09750.

[Further reactions]
  Phosphoenolpyruvate => Oxaloacetate. Orthophosphate + Oxaloacetate <=> H2O + Phosphoenolpyruvate + CO2 (R00345, EC 4.1.1.31). Catalysed by phosphoenolpyruvate carboxylase: ppc (P8S55_03545).
  Acetyl-CoA <=> Acetyl phosphate. Acetyl-CoA + Orthophosphate <=> CoA + Acetyl phosphate (R00230, EC 2.3.1.8). Catalysed by phosphate acetyltransferase: P8S55_02835; phosphate acetyltransferase: pta (P8S55_06780).
  Phosphoenolpyruvate => Pyruvate. ATP + Pyruvate <=> ADP + Phosphoenolpyruvate (R00200, EC 2.7.1.40). Catalysed by pyruvate kinase: pyk (P8S55_00365), pyk (P8S55_07520), pyk (P8S55_09360).
  Acetyl phosphate => Acetate. Acetyl phosphate + H2O <=> Acetate + Orthophosphate (R00317, EC 3.6.1.7). Catalysed by acylphosphatase: P8S55_02235.
  Acetate <=> Acetyl adenylate. ATP + Acetate <=> Diphosphate + Acetyl adenylate (R00316, EC 6.2.1.1). Catalysed by acetyl-CoA synthetase: acs (P8S55_07700).
  Acetyl adenylate <=> Acetyl-CoA. Acetyl adenylate + CoA <=> AMP + Acetyl-CoA (R00236, EC 6.2.1.1). Catalysed by acetyl-CoA synthetase: acs.
  Acetyl-CoA => (S)-Malate. (S)-Malate + CoA <=> Acetyl-CoA + H2O + Glyoxylate (R00472, EC 2.3.3.9). Catalysed by malate synthase: P8S55_10465.
  Acetyl-CoA => Malonyl-CoA. ATP + Acetyl-CoA + HCO3- <=> ADP + Orthophosphate + Malonyl-CoA (R00742, EC 6.4.1.2). Catalysed by acetyl-CoA carboxylase, biotin carboxylase subunit: accC (P8S55_02720); acetyl-CoA carboxylase carboxyl transferase subunit beta: accD (P8S55_01010); acetyl-CoA carboxylase biotin carboxyl carrier protein: accB (P8S55_02715).
  Acetyl-CoA => alpha-Isopropylmalate. alpha-Isopropylmalate + CoA <=> Acetyl-CoA + 3-Methyl-2-oxobutanoic acid + H2O (R01213, EC 2.3.3.13). Catalysed by 2-isopropylmalate synthase: leuA (P8S55_04425), P8S55_15380.
  Phosphoenolpyruvate => Pyruvate. Nucleoside triphosphate + Pyruvate <=> NDP + Phosphoenolpyruvate (R02320, EC 2.7.1.40). Catalysed by pyruvate kinase: pyk.
  Oxaloacetate => Pyruvate. Oxaloacetate + 2 Sodium cation <=> Pyruvate + CO2 + 2 Sodium cation (R12212, EC 7.2.4.2). Catalysed by oxaloacetate decarboxylase (Na+ extruding) subunit alpha: oadA (P8S55_15000).
  (S)-Malate <=> Fumarate. (S)-Malate <=> Fumarate + H2O (R01082, EC 4.2.1.2). Catalysed by fumarate hydratase, class II: P8S55_01120.
  Fumarate => Succinate. Quinone + Succinate <=> Hydroquinone + Fumarate (R02164, EC 1.3.5.1). Catalysed by succinate dehydrogenase flavoprotein subunit: frdA (P8S55_09035); succinate dehydrogenase iron-sulfur subunit: P8S55_09030; succinate dehydrogenase subunit C: P8S55_09025.
  (S)-Lactate => Pyruvate. (S)-Lactate + 2 Ferricytochrome c <=> Pyruvate + 2 Ferrocytochrome c + 2 H+ (R00196, EC 1.1.2.3). Catalysed by L-lactate dehydrogenase (cytochrome): lldD (P8S55_11690).
  Ethanol <=> Acetaldehyde. Ethanol + NAD+ <=> Acetaldehyde + NADH + H+ (R00754, EC 1.1.1.1). Catalysed by alcohol dehydrogenase, propanol-preferring: adhP (P8S55_07405).
  (R)-S-Lactoylglutathione => (R)-Lactate. (R)-S-Lactoylglutathione + H2O <=> Glutathione + (R)-Lactate (R01736, EC 3.1.2.6). Catalysed by hydroxyacylglutathione hydrolase: gloB (P8S55_01805).
  (R)-S-Lactoylglutathione <=> Methylglyoxal. (R)-S-Lactoylglutathione <=> Glutathione + Methylglyoxal (R02530, EC 4.4.1.5). Catalysed by lactoylglutathione lyase: gloA (P8S55_12450), gloA (P8S55_14105).

[Modules complete in this genome]
  Phosphate acetyltransferase-acetate kinase pathway, acetyl-CoA => acetate (M00579)
  Pyruvate oxidation, pyruvate => acetyl-CoA (M00307)
